One subsystem of Core_model_1_0_0_alpha (Subasree514/Flux_Simulations), a genome-scale metabolic model of an organism or community that the file does not name: 3 reactions.

1. CYSTATHIONINE-BETA-LYASE-RXN:Cystathionine β-lyase, EC 4.4.1.8
   L-CYSTATHIONINE + H2O -> NH3 + HOMO-CYS + Pyruvate  (plastid)

2. HOMOCYSMETB12-RXN:5-methyltetrahydrofolate--homocysteine S-methyltransferase, EC 2.1.1.13
   HOMO-CYS + 5-METHYL-THF -> Tetrahydrofolate + L-Methionine  (plastid)

3. HOMOCYSMETB12-RXN:5-methyltetrahydrofolate--homocysteine S-methyltransferase, EC 2.1.1.13
   HOMO-CYS + 5-METHYL-THF -> L-Methionine + Tetrahydrofolate  (cytoplasm)

Subsystem: L-methionine biosynthesis I